# DNA replication - Acidovorax sp. KKS102
KEGG pathway ack03030
Organism: Acidovorax sp. KKS102 (Prokaryotes > Bacteria > Betaproteobacteria > Acidovorax)
The steps and any description are KEGG's general ones. This genome's genes are matched to them by orthology.
Class: Genetic Information Processing > Replication and repair

## Genes
* C380_11345: DNA polymerase III subunit epsilon [K02342; EC 2.7.7.7]
* C380_00180: DNA-directed DNA polymerase [K02342; EC 2.7.7.7]
* C380_10950: DNA polymerase III subunit alpha [K02337; EC 2.7.7.7]
* C380_09350: DNA polymerase III subunits gamma and tau [K02343; EC 2.7.7.7]
* C380_10690: DNA-directed DNA polymerase [K02341; EC 2.7.7.7]
* holA (C380_22415): DNA polymerase III subunit delta [K02340; EC 2.7.7.7]
* C380_12710: DNA polymerase III chi subunit, HolC [K02339; EC 2.7.7.7]
* C380_00010: DNA polymerase III subunit beta [K02338; EC 2.7.7.7]
* C380_09755: DNA polymerase III subunit beta [K02338; EC 2.7.7.7]
* C380_07515: replicative DNA helicase [K02314; EC 5.6.2.3]
* C380_08265: DNA primase [K02316; EC 2.7.7.101]
* C380_23465: ssDNA-binding protein [K03111]
* C380_00195: ribonuclease H [K03469; EC 3.1.26.4]
* rnhA (C380_09395): ribonuclease H [K03469; EC 3.1.26.4]
* rnhB (C380_09170): ribonuclease HII [K03470; EC 3.1.26.4]
* C380_06880: DNA polymerase I [K02335; EC 2.7.7.7]
* C380_12335: DNA ligase [K01972; EC 6.5.1.2]
